Gut microbiome atlas model msp_0043: Selenocompound metabolism
Organism: Bacteroides coprocola (metagenomic species pangenome msp_0043)
4 reactions.
The model file names no subsystems; reactions are grouped by the subsystem or pathway that their identifiers have in BiGG, VMH, KEGG or MetaCyc, so a group may be only a fragment of its pathway.

1. ATP:sulfate adenylyltransferase (rxn03373), EC 2.7.7.4
   ATP + Selenate <=> PPi + Adenylylselenate  (cytosol)

2. Selenocystathionine L-homocysteine-lyase (deaminating) (rxn03379), EC 4.4.1.8
   H2O + Selenocystathionine => NH3 + Pyruvate + Selenohomocysteine  (cytosol)

3. Hydrogen selenide:NADP+ oxidoreductase (rxn11571), EC 1.8.1.-
   3 NADPH + 3 H+ + Selenite => 3 H2O + 3 NADP + Selenide  (cytosol)

4. ATP:selenide, water phosphotransferase (rxn02569), EC 2.7.9.3
   H2O + ATP + Selenide <=> Phosphate + AMP + 2 H+ + Selenophosphate  (cytosol)